One subsystem of blankName (saracardoso/Metabolic_Models), a genome-scale metabolic model of Homo sapiens: 20 reactions and 20 genes.

- ATP + tRNA(tyr) + tyrosine => AMP + L-tyrosyl-tRNA(tyr) + PPi in the cytosol. MAR05130 (EC 6.1.1.1), encoded by YARS1.
- alanine + ATP + tRNA(ala) => AMP + L-alanyl-tRNA(ala) + PPi in the cytosol. MAR05131 (EC 6.1.1.7), encoded by AARS1.
- arginine + ATP + tRNA(arg) => AMP + L-arginyl-tRNA(arg) + PPi in the cytosol. MAR05132 (EC 6.1.1.19), encoded by RARS1.
- asparagine + ATP + tRNA(asn) => AMP + L-asparaginyl-tRNA(asn) + PPi in the cytosol. MAR05133 (EC 6.1.1.22), encoded by NARS1.
- aspartate + ATP + tRNA(asp) => AMP + L-aspartyl-tRNA(asp) + PPi in the cytosol. MAR05134 (EC 6.1.1.12), encoded by DARS1.
- ATP + cysteine + tRNA(cys) => AMP + L-cysteinyl-tRNA(cys) + PPi in the cytosol. MAR05135 (EC 6.1.1.16), encoded by CARS1.
- ATP + glutamine + tRNA(gln) => AMP + L-glutaminyl-tRNA(gln) + PPi in the cytosol. MAR05136 (EC 6.1.1.18), encoded by QARS1.
- ATP + glutamate + tRNA(glu) => AMP + L-glutamyl-tRNA(glu) + PPi in the cytosol. MAR05137 (EC 6.1.1.17), encoded by EPRS1.
- ATP + glycine + tRNA(gly) => AMP + glycyl-tRNA(gly) + PPi in the cytosol. MAR05138 (EC 6.1.1.14), encoded by GARS1.
- ATP + histidine + tRNA(his) => AMP + L-histidyl-tRNA(his) + PPi in the cytosol. MAR05139 (EC 6.1.1.21), encoded by HARS1.
- ATP + isoleucine + tRNA(ile) => AMP + L-isoleucyl-tRNA(ile) + PPi in the cytosol. MAR05140 (EC 6.1.1.5), encoded by IARS1.
- ATP + leucine + tRNA(leu) => AMP + L-leucyl-tRNA(leu) + PPi in the cytosol. MAR05141 (EC 6.1.1.4), encoded by LARS1.
- ATP + lysine + tRNA(lys) => AMP + L-lysyl-tRNA(lys) + PPi in the cytosol. MAR05142 (EC 6.1.1.6), encoded by KARS1.
- ATP + methionine + tRNA(met) => AMP + L-methionyl-tRNA(met) + PPi in the cytosol. MAR05143 (EC 6.1.1.10), encoded by MARS1.
- ATP + phenylalanine + tRNA(phe) => AMP + L-phenylalanyl-tRNA(phe) + PPi in the cytosol. MAR05145 (EC 6.1.1.20), encoded by FARSB and FARSA.
- ATP + proline + tRNA(pro) => AMP + L-prolyl-tRNA(pro) + PPi in the cytosol. MAR05146 (EC 6.1.1.15), encoded by EPRS1.
- ATP + serine + tRNA(ser) => AMP + L-seryl-tRNA(ser) + PPi in the cytosol. MAR05147 (EC 6.1.1.11), encoded by SARS1.
- ATP + threonine + tRNA(thr) => AMP + L-threonyl-tRNA(thr) + PPi in the cytosol. MAR05148 (EC 6.1.1.3), encoded by TARS1.
- ATP + tRNA(trp) + tryptophan => AMP + L-tryptophanyl-tRNA(trp) + PPi in the cytosol. MAR05149 (EC 6.1.1.2), encoded by WARS1.
- ATP + tRNA(val) + valine => AMP + L-valyl-tRNA(val) + PPi in the cytosol. MAR05150 (EC 6.1.1.9), encoded by VARS1.

Subsystem: Aminoacyl-tRNA biosynthesis